Energy Production and Conversion in an organism or community that the file does not name
Subsystem of SRR9205575.asm1 (Gibbons-Lab/2021_microbiome_course_data), a genome-scale metabolic model of an organism or community that the file does not name. It holds 8 reactions and 7 genes.
The model file names no subsystems; reactions are grouped by the subsystem or pathway that their identifiers have in BiGG, VMH, KEGG or MetaCyc, so a group may be only a fragment of its pathway.

- H+ + Pyruvate + Thiamine diphosphate => CO2 + Hydroxy ethyl Thiamin diphosphate in the cytosol. Acetolactate synthase (EC 2.2.1.6), encoded by k141_41_217.
- FADH2 + Menaquinone 7 => FAD + Menaquinol 7 in the cytosol. FADH2 dehydrogenase (menaquinone 7 as acceptor), encoded by k141_65_11.
- Isocitrate + NADP+ <=> H+ + NADPH + Oxalosuccinate in the cytosol. Isocitrate:NADP+ oxidoreductase (decarboxylating), encoded by k141_71_80.
- H+ + Oxalosuccinate => 2-Oxoglutarate + CO2 in the cytosol. Oxalosuccinate carboxy-lyase (2-oxoglutarate-forming), encoded by k141_71_80.
- ATP + Sedoheptulose 7-phosphate => ADP + Sedoheptulose 1,7-bisphosphate + H+ in the cytosol. Phosphofructokinase (s7p), encoded by k141_71_72.
- H2O + Menaquinone 7 + Pyruvate => Acetate + CO2 + Menaquinol 7 in the cytosol. Pyruvate:menaquinone oxidoreductase, encoded by k141_69_6.
- Acetate + ATP + CoA => Acetyl-CoA + AMP + Diphosphate in the cytosol. Acetyl-CoA synthetase, encoded by k141_41_164.
- FAD + 2 H+ + Menaquinone 7 + Succinate => FADH2 + Fumarate + Menaquinol 7 in the cytosol. Succinate dehydrogenase dehydrogenase (menaquinone 8 as acceptor), encoded by k141_92_29.